blankName (saracardoso/Metabolic_Models): Oxidative phosphorylation
Organism: Homo sapiens
10 reactions and 100 genes.

1. MAR03975, EC 3.6.1.1
   H2O + PPi -> H+ + 2 Pi  (endoplasmic reticulum)
   Genes: LHPP or PPA2 or PRUNE1 or PPA1
   Evidence: PMID 10542310, 16300924

2. MAR03977, EC 3.6.1.1
   H2O + PPi -> H+ + 2 Pi  (cytosol)
   Genes: LHPP or PPA2 or PRUNE1 or PPA1
   Evidence: PMID 10542310, 16300924

3. MAR03979, EC 3.6.1.1
   H2O + PPi -> H+ + 2 Pi  (peroxisome)
   Genes: LHPP or PPA2 or PRUNE1 or PPA1
   Evidence: PMID 10542310, 16300924

4. MAR06911, EC 1.5.5.1
   FADH2 + ubiquinone <-> FAD + ubiquinol  (mitochondria)
   Genes: ETFB or ETFA or SDHC or ETFDH

5. MAR06912, EC 3.6.1.1
   H2O + PPi -> H+ + 2 Pi  (mitochondria)
   Genes: LHPP or PPA2 or PRUNE1 or PPA1
   Evidence: PMID 10542310, 16300924

6. MAR06916, EC 3.6.1.3, 3.6.1.5, 3.6.3.1, 3.6.3.10, 3.6.3.14, 3.6.3.8, 3.6.3.9, 3.6.4.3, 3.6.4.4, 3.6.4.6, 3.6.4.12, 3.6.4.13
   ADP [mitochondria] + Pi [mitochondria] + 3 H+ [inner mitochondria] -> ATP [mitochondria] + 2 H+ [mitochondria] + H2O [mitochondria]
   Genes: ATP5F1D and ATP5F1B and ATP5PB and ATP5F1E and ATP5MC2 and ATP5F1A and ATP5MC3 and ATP5PF and ATP5MJ and ATP5MC1 and ATP5F1C and ATP5MG and ATP5PD and ATP5ME and ATP5MK and MT-ATP6 and MT-ATP8 and ATP5MF and ATP5PO
   Evidence: PMID 2687158 Closed in the default model.

7. MAR06921, EC 1.6.5.3
   5 H+ [mitochondria] + NADH [mitochondria] + ubiquinone [mitochondria] -> NAD+ [mitochondria] + ubiquinol [mitochondria] + 4 H+ [inner mitochondria]
   Genes: NDUFAB1 and NDUFS1 and NDUFB4 and NDUFB2 and NDUFB7 and NDUFC1 and NDUFS8 and NDUFS7 and NDUFB3 and NDUFA8 and NDUFA1 and NDUFA5 and NDUFA10 and NDUFA2 and NDUFB5 and NDUFA9 and NDUFB10 and NDUFS6 and NDUFB11 and NDUFB9 and NDUFC2 and NDUFS2 and NDUFV3 and NDUFS4 and NDUFB6 and NDUFB8 and NDUFV1 and NDUFS5 and NDUFA3 and NDUFA11 and NDUFV2 and NDUFB1 and NDUFA12 and NDUFA6 and NDUFA13 and COXFA4 and MT-ND6 and MT-ND2 and MT-ND5 and MT-ND3 and MT-ND4 and MT-ND1 and MT-ND4L and NDUFS3
   Evidence: PMID 8443209

8. MAR06914, EC 1.9.3.1
   4 ferrocytochrome C [mitochondria] + 8 H+ [mitochondria] + O2 [mitochondria] -> 4 ferricytochrome C [mitochondria] + 2 H2O [mitochondria] + 4 H+ [inner mitochondria]
   Genes: COX6A1 and COX7A2 and COX6B1 and COX7C and COX4I2 and COX4I1 and COX7B and COX5B and COX6A2 and COX6B2 and COX7A1 and COX6C and COX7B2 and COX8A and COX5A and COX8C and MT-CO2 and MT-CO1 and MT-CO3
   Evidence: PMID 3030416

9. MAR06918, EC 1.10.2.2
   2 ferricytochrome C [mitochondria] + 2 H+ [mitochondria] + ubiquinol [mitochondria] -> 2 ferrocytochrome C [mitochondria] + ubiquinone [mitochondria] + 4 H+ [inner mitochondria]
   Genes: UQCRC1 and UQCR11 and UQCRC2 and UQCRB and UQCRQ and UQCRFS1 and UQCRH and CYC1 and UQCR10 and MT-CYB
   Evidence: PMID 459885

10. CYOOm3i
   4 ferrocytochrome C [mitochondria] + 7.92 H+ [mitochondria] + O2 [mitochondria] -> 4 ferricytochrome C [mitochondria] + 1.96 H2O [mitochondria] + 0.02 O2- [mitochondria] + 4 H+ [inner mitochondria]
   Genes: COX6A1 and COX7A2 and COX6B1 and COX7C and COX4I2 and COX4I1 and COX7B and COX5B and COX6A2 and COX6B2 and COX7A1 and COX6C and COX7B2 and COX8A and COX5A and COX8C and MT-CO2 and MT-CO1 and MT-CO3 Closed in the default model.

Genes: LHPP, PPA2, PRUNE1, PPA1, ETFB, ETFA, SDHC, ETFDH, COX6A1, COX7A2, COX6B1, COX7C, COX4I2, COX4I1, COX7B, COX5B, COX6A2, COX6B2, COX7A1, COX6C, COX7B2, COX8A, COX5A, COX8C, MT-CO2, MT-CO1, MT-CO3, ATP5F1D, ATP5F1B, ATP5PB, ATP5F1E, ATP5MC2, ATP5F1A, ATP5MC3, ATP5PF, ATP5MJ, ATP5MC1, ATP5F1C, ATP5MG, ATP5PD, ATP5ME, ATP5MK, MT-ATP6, MT-ATP8, ATP5MF, ATP5PO, UQCRC1, UQCR11, UQCRC2, UQCRB, UQCRQ, UQCRFS1, UQCRH, CYC1, UQCR10, MT-CYB, NDUFAB1, NDUFS1, NDUFB4, NDUFB2, NDUFB7, NDUFC1, NDUFS8, NDUFS7, NDUFB3, NDUFA8, NDUFA1, NDUFA5, NDUFA10, NDUFA2, NDUFB5, NDUFA9, NDUFB10, NDUFS6, NDUFB11, NDUFB9, NDUFC2, NDUFS2, NDUFV3, NDUFS4, NDUFB6, NDUFB8, NDUFV1, NDUFS5, NDUFA3, NDUFA11, NDUFV2, NDUFB1, NDUFA12, NDUFA6, NDUFA13, COXFA4, MT-ND6, MT-ND2, MT-ND5, MT-ND3, MT-ND4, MT-ND1, MT-ND4L, NDUFS3